AGORA2 Salmonella enterica subsp enterica serovar Montevideo str 4441 H: Steroid metabolism
Organism: Salmonella enterica subsp enterica serovar Montevideo str 4441 H
4 reactions and 6 genes.

reaction | equation | compartment | EC | gene rule | PMID
CE5166OR: 3alpha,7alpha,24-trihydroxy-5beta-cholestanoyl-CoA oxidoreductase (NAD) | 25(S)-trihydroxycoprostanoyl-CoA + NAD+ <=> 3a,7a-Dihydroxy-5b-24-oxocholestanoyl-CoA + H+ + NADH | cytosol | - | SEEM41H_RS02250 or SEEM41H_RS19580 | -
CHEAH: cholesterol ester acylhydrolase | H2O + cholesterol ester <=> R total 2 position + cholesterol + H+ | cytosol | - | WP_000210991.1 | -
DOCTNKI: 11-Deoxycorticosterone ketol-isomerase | 11-deoxycorticosterone <=> 20-Hydroxy-3-oxopregn-4-en-21-al | cytosol | - | SEEM41H_RS00100 or WP_000724130.1 | -
STS1: Steryl-Sulfatase | 3beta-hydroxyandrost-5-en-17-one 3-sulfate(1-) + H2O => 3beta-hydroxyandrost-5-en-17-one + H+ + sulfate | cytosol | 3.1.6.2 | SEEM41H_RS18675 | -